Pathway: Metabolic pathways - Shewanella putrefaciens CN-32 (part 1 of 8)
KEGG pathway spc01100
Organism: Shewanella putrefaciens CN-32 (Prokaryotes > Bacteria > other Gammaproteobacteria > Shewanella)
Projected from a reference pathway through KEGG orthologs, so not all of it need apply to this organism.
Class: Pathway map

Fatty acid biosynthesis, elongation (module M00083, complete in this genome)
(1) Acetyl-[acyl-carrier protein] + Malonyl-[acyl-carrier protein] <=> Acetoacetyl-[acp]. Acetyl-[acyl-carrier protein] + Malonyl-[acyl-carrier protein] <=> Acetoacetyl-[acp] + CO2 + Acyl-carrier protein (R04355, EC 2.3.1.179, 2.3.1.41). Catalysed by 3-oxoacyl-[acyl-carrier-protein] synthase I: Sputcn32_0434, Sputcn32_2445; 3-oxoacyl-[acyl-carrier-protein] synthase II: Sputcn32_0431, Sputcn32_1584.
(2) Acetoacetyl-[acp] <=> (3R)-3-Hydroxybutanoyl-[acyl-carrier protein]. (3R)-3-Hydroxybutanoyl-[acyl-carrier protein] + NADP+ <=> Acetoacetyl-[acp] + NADPH + H+ (R04533, EC 1.1.1.100). Catalysed by 3-oxoacyl-[acyl-carrier protein] reductase: Sputcn32_0112, Sputcn32_0432, Sputcn32_1403, Sputcn32_1582, Sputcn32_2622.
(3) (3R)-3-Hydroxybutanoyl-[acyl-carrier protein] <=> But-2-enoyl-[acyl-carrier protein]. (3R)-3-Hydroxybutanoyl-[acyl-carrier protein] <=> But-2-enoyl-[acyl-carrier protein] + H2O (R04428, EC 4.2.1.59). Catalysed by 3-hydroxyacyl-[acyl-carrier protein] dehydratase / trans-2-decenoyl-[acyl-carrier protein] isomerase: Sputcn32_1637; 3-hydroxyacyl-[acyl-carrier-protein] dehydratase: Sputcn32_1359.
(4) But-2-enoyl-[acyl-carrier protein] <=> Butyryl-[acp]. Butyryl-[acp] + NAD+ <=> But-2-enoyl-[acyl-carrier protein] + NADH + H+ (R04429, EC 1.3.1.9). Catalysed by enoyl-[acyl-carrier protein] reductase / trans-2-enoyl-CoA reductase (NAD+): Sputcn32_1495.
(5) Butyryl-[acp] + Malonyl-[acyl-carrier protein] <=> 3-Oxohexanoyl-[acp]. Butyryl-[acp] + Malonyl-[acyl-carrier protein] <=> 3-Oxohexanoyl-[acp] + CO2 + Acyl-carrier protein (R04952, EC 2.3.1.179, 2.3.1.41). Catalysed by 3-oxoacyl-[acyl-carrier-protein] synthase I: Sputcn32_0434, Sputcn32_2445; 3-oxoacyl-[acyl-carrier-protein] synthase II: Sputcn32_0431, Sputcn32_1584.
(6) 3-Oxohexanoyl-[acp] <=> (3R)-3-Hydroxyhexanoyl-[acyl-carrier protein]. (3R)-3-Hydroxyhexanoyl-[acyl-carrier protein] + NADP+ <=> 3-Oxohexanoyl-[acp] + NADPH + H+ (R04953, EC 1.1.1.100). Catalysed by 3-oxoacyl-[acyl-carrier protein] reductase: Sputcn32_0112, Sputcn32_0432, Sputcn32_1403, Sputcn32_1582, Sputcn32_2622.
(7) (3R)-3-Hydroxyhexanoyl-[acyl-carrier protein] <=> trans-Hex-2-enoyl-[acp]. (3R)-3-Hydroxyhexanoyl-[acyl-carrier protein] <=> trans-Hex-2-enoyl-[acp] + H2O (R04954, EC 4.2.1.59). Catalysed by 3-hydroxyacyl-[acyl-carrier protein] dehydratase / trans-2-decenoyl-[acyl-carrier protein] isomerase: Sputcn32_1637; 3-hydroxyacyl-[acyl-carrier-protein] dehydratase: Sputcn32_1359.
(8) trans-Hex-2-enoyl-[acp] <=> Hexanoyl-[acp]. Hexanoyl-[acp] + NAD+ <=> trans-Hex-2-enoyl-[acp] + NADH + H+ (R04955, EC 1.3.1.9). Catalysed by enoyl-[acyl-carrier protein] reductase / trans-2-enoyl-CoA reductase (NAD+): Sputcn32_1495.
(9) Hexanoyl-[acp] + Malonyl-[acyl-carrier protein] <=> 3-Oxooctanoyl-[acp]. Hexanoyl-[acp] + Malonyl-[acyl-carrier protein] <=> 3-Oxooctanoyl-[acp] + CO2 + Acyl-carrier protein (R04957, EC 2.3.1.179, 2.3.1.41). Catalysed by 3-oxoacyl-[acyl-carrier-protein] synthase I: Sputcn32_0434, Sputcn32_2445; 3-oxoacyl-[acyl-carrier-protein] synthase II: Sputcn32_0431, Sputcn32_1584.
(10) 3-Oxooctanoyl-[acp] <=> (3R)-3-Hydroxyoctanoyl-[acyl-carrier protein]. (3R)-3-Hydroxyoctanoyl-[acyl-carrier protein] + NADP+ <=> 3-Oxooctanoyl-[acp] + NADPH + H+ (R04536, EC 1.1.1.100). Catalysed by 3-oxoacyl-[acyl-carrier protein] reductase: Sputcn32_0112, Sputcn32_0432, Sputcn32_1403, Sputcn32_1582, Sputcn32_2622.
(11) (3R)-3-Hydroxyoctanoyl-[acyl-carrier protein] <=> trans-Oct-2-enoyl-[acp]. (3R)-3-Hydroxyoctanoyl-[acyl-carrier protein] <=> trans-Oct-2-enoyl-[acp] + H2O (R04537, EC 4.2.1.59). Catalysed by 3-hydroxyacyl-[acyl-carrier protein] dehydratase / trans-2-decenoyl-[acyl-carrier protein] isomerase: Sputcn32_1637; 3-hydroxyacyl-[acyl-carrier-protein] dehydratase: Sputcn32_1359.
(12) trans-Oct-2-enoyl-[acp] <=> Octanoyl-[acp]. Octanoyl-[acp] + NAD+ <=> trans-Oct-2-enoyl-[acp] + NADH + H+ (R04958, EC 1.3.1.9). Catalysed by enoyl-[acyl-carrier protein] reductase / trans-2-enoyl-CoA reductase (NAD+): Sputcn32_1495.
(13) Octanoyl-[acp] + Malonyl-[acyl-carrier protein] <=> 3-Oxodecanoyl-[acp]. Octanoyl-[acp] + Malonyl-[acyl-carrier protein] <=> 3-Oxodecanoyl-[acp] + CO2 + Acyl-carrier protein (R04960, EC 2.3.1.179, 2.3.1.41). Catalysed by 3-oxoacyl-[acyl-carrier-protein] synthase I: Sputcn32_0434, Sputcn32_2445; 3-oxoacyl-[acyl-carrier-protein] synthase II: Sputcn32_0431, Sputcn32_1584.
(14) 3-Oxodecanoyl-[acp] <=> (3R)-3-Hydroxydecanoyl-[acyl-carrier protein]. (3R)-3-Hydroxydecanoyl-[acyl-carrier protein] + NADP+ <=> 3-Oxodecanoyl-[acp] + NADPH (R04534, EC 1.1.1.100). Catalysed by 3-oxoacyl-[acyl-carrier protein] reductase: Sputcn32_0112, Sputcn32_0432, Sputcn32_1403, Sputcn32_1582, Sputcn32_2622.
(15) (3R)-3-Hydroxydecanoyl-[acyl-carrier protein] <=> trans-Dec-2-enoyl-[acp]. (3R)-3-Hydroxydecanoyl-[acyl-carrier protein] <=> trans-Dec-2-enoyl-[acp] + H2O (R04535, EC 4.2.1.59). Catalysed by 3-hydroxyacyl-[acyl-carrier protein] dehydratase / trans-2-decenoyl-[acyl-carrier protein] isomerase: Sputcn32_1637; 3-hydroxyacyl-[acyl-carrier-protein] dehydratase: Sputcn32_1359.
(16) trans-Dec-2-enoyl-[acp] <=> Decanoyl-[acp]. Decanoyl-[acp] + NAD+ <=> trans-Dec-2-enoyl-[acp] + NADH + H+ (R04961, EC 1.3.1.9). Catalysed by enoyl-[acyl-carrier protein] reductase / trans-2-enoyl-CoA reductase (NAD+): Sputcn32_1495.
(17) Decanoyl-[acp] + Malonyl-[acyl-carrier protein] <=> 3-Oxododecanoyl-[acp]. Decanoyl-[acp] + Malonyl-[acyl-carrier protein] <=> 3-Oxododecanoyl-[acp] + CO2 + Acyl-carrier protein (R04963, EC 2.3.1.179, 2.3.1.41). Catalysed by 3-oxoacyl-[acyl-carrier-protein] synthase I: Sputcn32_0434, Sputcn32_2445; 3-oxoacyl-[acyl-carrier-protein] synthase II: Sputcn32_0431, Sputcn32_1584.
(18) 3-Oxododecanoyl-[acp] <=> (3R)-3-Hydroxydodecanoyl-[acyl-carrier protein]. (3R)-3-Hydroxydodecanoyl-[acyl-carrier protein] + NADP+ <=> 3-Oxododecanoyl-[acp] + NADPH + H+ (R04964, EC 1.1.1.100). Catalysed by 3-oxoacyl-[acyl-carrier protein] reductase: Sputcn32_0112, Sputcn32_0432, Sputcn32_1403, Sputcn32_1582, Sputcn32_2622.
(19) (3R)-3-Hydroxydodecanoyl-[acyl-carrier protein] <=> trans-Dodec-2-enoyl-[acp]. (3R)-3-Hydroxydodecanoyl-[acyl-carrier protein] <=> trans-Dodec-2-enoyl-[acp] + H2O (R04965, EC 4.2.1.59). Catalysed by 3-hydroxyacyl-[acyl-carrier protein] dehydratase / trans-2-decenoyl-[acyl-carrier protein] isomerase: Sputcn32_1637; 3-hydroxyacyl-[acyl-carrier-protein] dehydratase: Sputcn32_1359.
(20) trans-Dodec-2-enoyl-[acp] <=> Dodecanoyl-[acyl-carrier protein]. Dodecanoyl-[acyl-carrier protein] + NAD+ <=> trans-Dodec-2-enoyl-[acp] + NADH + H+ (R04724, EC 1.3.1.9). Catalysed by enoyl-[acyl-carrier protein] reductase / trans-2-enoyl-CoA reductase (NAD+): Sputcn32_1495.
(21) Dodecanoyl-[acyl-carrier protein] + Malonyl-[acyl-carrier protein] <=> 3-Oxotetradecanoyl-[acp]. Dodecanoyl-[acyl-carrier protein] + Malonyl-[acyl-carrier protein] <=> 3-Oxotetradecanoyl-[acp] + CO2 + Acyl-carrier protein (R04726, EC 2.3.1.179, 2.3.1.41). Catalysed by 3-oxoacyl-[acyl-carrier-protein] synthase I: Sputcn32_0434, Sputcn32_2445; 3-oxoacyl-[acyl-carrier-protein] synthase II: Sputcn32_0431, Sputcn32_1584.
(22) 3-Oxotetradecanoyl-[acp] <=> (3R)-3-Hydroxytetradecanoyl-[acyl-carrier protein]. (3R)-3-Hydroxytetradecanoyl-[acyl-carrier protein] + NADP+ <=> 3-Oxotetradecanoyl-[acp] + NADPH + H+ (R04566, EC 1.1.1.100). Catalysed by 3-oxoacyl-[acyl-carrier protein] reductase: Sputcn32_0112, Sputcn32_0432, Sputcn32_1403, Sputcn32_1582, Sputcn32_2622.
(23) (3R)-3-Hydroxytetradecanoyl-[acyl-carrier protein] <=> trans-Tetradec-2-enoyl-[acp]. (3R)-3-Hydroxytetradecanoyl-[acyl-carrier protein] <=> trans-Tetradec-2-enoyl-[acp] + H2O (R04568, EC 4.2.1.59). Catalysed by 3-hydroxyacyl-[acyl-carrier protein] dehydratase / trans-2-decenoyl-[acyl-carrier protein] isomerase: Sputcn32_1637; 3-hydroxyacyl-[acyl-carrier-protein] dehydratase: Sputcn32_1359.
(24) trans-Tetradec-2-enoyl-[acp] <=> Tetradecanoyl-[acp]. Tetradecanoyl-[acp] + NAD+ <=> trans-Tetradec-2-enoyl-[acp] + NADH + H+ (R04966, EC 1.3.1.9). Catalysed by enoyl-[acyl-carrier protein] reductase / trans-2-enoyl-CoA reductase (NAD+): Sputcn32_1495.
(25) Tetradecanoyl-[acp] + Malonyl-[acyl-carrier protein] <=> 3-Oxohexadecanoyl-[acp]. Tetradecanoyl-[acp] + Malonyl-[acyl-carrier protein] <=> 3-Oxohexadecanoyl-[acp] + CO2 + Acyl-carrier protein (R04968, EC 2.3.1.179, 2.3.1.41). Catalysed by 3-oxoacyl-[acyl-carrier-protein] synthase I: Sputcn32_0434, Sputcn32_2445; 3-oxoacyl-[acyl-carrier-protein] synthase II: Sputcn32_0431, Sputcn32_1584.
(26) 3-Oxohexadecanoyl-[acp] <=> (3R)-3-Hydroxypalmitoyl-[acyl-carrier protein]. (3R)-3-Hydroxypalmitoyl-[acyl-carrier protein] + NADP+ <=> 3-Oxohexadecanoyl-[acp] + NADPH + H+ (R04543, EC 1.1.1.100). Catalysed by 3-oxoacyl-[acyl-carrier protein] reductase: Sputcn32_0112, Sputcn32_0432, Sputcn32_1403, Sputcn32_1582, Sputcn32_2622.
(27) (3R)-3-Hydroxypalmitoyl-[acyl-carrier protein] <=> trans-Hexadec-2-enoyl-[acp]. (3R)-3-Hydroxypalmitoyl-[acyl-carrier protein] <=> trans-Hexadec-2-enoyl-[acp] + H2O (R04544, EC 4.2.1.59). Catalysed by 3-hydroxyacyl-[acyl-carrier protein] dehydratase / trans-2-decenoyl-[acyl-carrier protein] isomerase: Sputcn32_1637; 3-hydroxyacyl-[acyl-carrier-protein] dehydratase: Sputcn32_1359.
(28) trans-Hexadec-2-enoyl-[acp] <=> Hexadecanoyl-[acp]. Hexadecanoyl-[acp] + NAD+ <=> trans-Hexadec-2-enoyl-[acp] + NADH + H+ (R04969, EC 1.3.1.9). Catalysed by enoyl-[acyl-carrier protein] reductase / trans-2-enoyl-CoA reductase (NAD+): Sputcn32_1495.

beta-Oxidation (module M00087, complete in this genome)
(1) Palmitoyl-CoA <=> trans-Hexadec-2-enoyl-CoA. Palmitoyl-CoA + FAD <=> trans-Hexadec-2-enoyl-CoA + FADH2 (R01279, EC 1.3.99.-). Catalysed by acyl-CoA dehydrogenase: Sputcn32_1791, Sputcn32_1863.
(2) trans-Hexadec-2-enoyl-CoA <=> (S)-3-Hydroxyhexadecanoyl-CoA. (S)-3-Hydroxyhexadecanoyl-CoA <=> trans-Hexadec-2-enoyl-CoA + H2O (R04738, EC 4.2.1.17). Catalysed by 3-hydroxyacyl-CoA dehydrogenase / enoyl-CoA hydratase / 3-hydroxybutyryl-CoA epimerase: Sputcn32_2459; 3-hydroxyacyl-CoA dehydrogenase / enoyl-CoA hydratase / 3-hydroxybutyryl-CoA epimerase / enoyl-CoA isomerase: Sputcn32_0013.
(3) (S)-3-Hydroxyhexadecanoyl-CoA <=> 3-Oxopalmitoyl-CoA. (S)-3-Hydroxyhexadecanoyl-CoA + NAD+ <=> 3-Oxopalmitoyl-CoA + NADH + H+ (R04737, EC 1.1.1.35). Catalysed by 3-hydroxyacyl-CoA dehydrogenase / enoyl-CoA hydratase / 3-hydroxybutyryl-CoA epimerase: Sputcn32_2459; 3-hydroxyacyl-CoA dehydrogenase / enoyl-CoA hydratase / 3-hydroxybutyryl-CoA epimerase / enoyl-CoA isomerase: Sputcn32_0013.
(4) 3-Oxopalmitoyl-CoA <=> Tetradecanoyl-CoA + Acetyl-CoA. Tetradecanoyl-CoA + Acetyl-CoA <=> CoA + 3-Oxopalmitoyl-CoA (R03991, EC 2.3.1.16). Catalysed by acetyl-CoA acyltransferase: Sputcn32_0012, Sputcn32_2460.
(5) Tetradecanoyl-CoA <=> trans-Tetradec-2-enoyl-CoA. Tetradecanoyl-CoA + FAD <=> trans-Tetradec-2-enoyl-CoA + FADH2 (R03990, EC 1.3.99.-). Catalysed by acyl-CoA dehydrogenase: Sputcn32_1791, Sputcn32_1863.
(6) trans-Tetradec-2-enoyl-CoA <=> (S)-3-Hydroxytetradecanoyl-CoA. (S)-3-Hydroxytetradecanoyl-CoA <=> trans-Tetradec-2-enoyl-CoA + H2O (R04740, EC 4.2.1.17). Catalysed by 3-hydroxyacyl-CoA dehydrogenase / enoyl-CoA hydratase / 3-hydroxybutyryl-CoA epimerase: Sputcn32_2459; 3-hydroxyacyl-CoA dehydrogenase / enoyl-CoA hydratase / 3-hydroxybutyryl-CoA epimerase / enoyl-CoA isomerase: Sputcn32_0013.
(7) (S)-3-Hydroxytetradecanoyl-CoA <=> 3-Oxotetradecanoyl-CoA. (S)-3-Hydroxytetradecanoyl-CoA + NAD+ <=> 3-Oxotetradecanoyl-CoA + NADH (R04739, EC 1.1.1.35). Catalysed by 3-hydroxyacyl-CoA dehydrogenase / enoyl-CoA hydratase / 3-hydroxybutyryl-CoA epimerase: Sputcn32_2459; 3-hydroxyacyl-CoA dehydrogenase / enoyl-CoA hydratase / 3-hydroxybutyryl-CoA epimerase / enoyl-CoA isomerase: Sputcn32_0013.
(8) 3-Oxotetradecanoyl-CoA <=> Lauroyl-CoA + Acetyl-CoA. Lauroyl-CoA + Acetyl-CoA <=> CoA + 3-Oxotetradecanoyl-CoA (R03858, EC 2.3.1.16). Catalysed by acetyl-CoA acyltransferase: Sputcn32_0012, Sputcn32_2460.
(9) Lauroyl-CoA <=> 2-trans-Dodecenoyl-CoA. Lauroyl-CoA + FAD <=> 2-trans-Dodecenoyl-CoA + FADH2 (R03857, EC 1.3.99.-). Catalysed by acyl-CoA dehydrogenase: Sputcn32_1791, Sputcn32_1863.
(10) 2-trans-Dodecenoyl-CoA <=> (S)-3-Hydroxydodecanoyl-CoA. (S)-3-Hydroxydodecanoyl-CoA <=> 2-trans-Dodecenoyl-CoA + H2O (R04170, EC 4.2.1.17). Catalysed by 3-hydroxyacyl-CoA dehydrogenase / enoyl-CoA hydratase / 3-hydroxybutyryl-CoA epimerase: Sputcn32_2459; 3-hydroxyacyl-CoA dehydrogenase / enoyl-CoA hydratase / 3-hydroxybutyryl-CoA epimerase / enoyl-CoA isomerase: Sputcn32_0013.
(11) (S)-3-Hydroxydodecanoyl-CoA <=> 3-Oxododecanoyl-CoA. (S)-3-Hydroxydodecanoyl-CoA + NAD+ <=> 3-Oxododecanoyl-CoA + NADH + H+ (R04741, EC 1.1.1.35). Catalysed by 3-hydroxyacyl-CoA dehydrogenase / enoyl-CoA hydratase / 3-hydroxybutyryl-CoA epimerase: Sputcn32_2459; 3-hydroxyacyl-CoA dehydrogenase / enoyl-CoA hydratase / 3-hydroxybutyryl-CoA epimerase / enoyl-CoA isomerase: Sputcn32_0013.
(12) 3-Oxododecanoyl-CoA <=> Decanoyl-CoA + Acetyl-CoA. Decanoyl-CoA + Acetyl-CoA <=> CoA + 3-Oxododecanoyl-CoA (R04742, EC 2.3.1.16). Catalysed by acetyl-CoA acyltransferase: Sputcn32_0012, Sputcn32_2460.
(13) Decanoyl-CoA <=> trans-Dec-2-enoyl-CoA. Decanoyl-CoA + FAD <=> trans-Dec-2-enoyl-CoA + FADH2 (R04754, EC 1.3.99.-). Catalysed by acyl-CoA dehydrogenase: Sputcn32_1791, Sputcn32_1863.
(14) trans-Dec-2-enoyl-CoA <=> (S)-Hydroxydecanoyl-CoA. (S)-Hydroxydecanoyl-CoA <=> trans-Dec-2-enoyl-CoA + H2O (R04744, EC 4.2.1.17). Catalysed by 3-hydroxyacyl-CoA dehydrogenase / enoyl-CoA hydratase / 3-hydroxybutyryl-CoA epimerase: Sputcn32_2459; 3-hydroxyacyl-CoA dehydrogenase / enoyl-CoA hydratase / 3-hydroxybutyryl-CoA epimerase / enoyl-CoA isomerase: Sputcn32_0013.
(15) (S)-Hydroxydecanoyl-CoA <=> 3-Oxodecanoyl-CoA. Reaction R04743. No gene is listed for this step.
(16) 3-Oxodecanoyl-CoA <=> Octanoyl-CoA + Acetyl-CoA. Octanoyl-CoA + Acetyl-CoA <=> CoA + 3-Oxodecanoyl-CoA (R03778, EC 2.3.1.16). Catalysed by acetyl-CoA acyltransferase: Sputcn32_0012, Sputcn32_2460.
(17) Octanoyl-CoA <=> trans-Oct-2-enoyl-CoA. Octanoyl-CoA + FAD <=> trans-Oct-2-enoyl-CoA + FADH2 (R03777, EC 1.3.99.-). Catalysed by acyl-CoA dehydrogenase: Sputcn32_1791, Sputcn32_1863.
(18) trans-Oct-2-enoyl-CoA <=> (S)-3-Hydroxyoctanoyl-CoA. (S)-3-Hydroxyoctanoyl-CoA <=> trans-Oct-2-enoyl-CoA + H2O (R04746, EC 4.2.1.17). Catalysed by 3-hydroxyacyl-CoA dehydrogenase / enoyl-CoA hydratase / 3-hydroxybutyryl-CoA epimerase: Sputcn32_2459; 3-hydroxyacyl-CoA dehydrogenase / enoyl-CoA hydratase / 3-hydroxybutyryl-CoA epimerase / enoyl-CoA isomerase: Sputcn32_0013.
(19) (S)-3-Hydroxyoctanoyl-CoA <=> 3-Oxooctanoyl-CoA. (S)-3-Hydroxyoctanoyl-CoA + NAD+ <=> 3-Oxooctanoyl-CoA + NADH + H+ (R04745, EC 1.1.1.35). Catalysed by 3-hydroxyacyl-CoA dehydrogenase / enoyl-CoA hydratase / 3-hydroxybutyryl-CoA epimerase: Sputcn32_2459; 3-hydroxyacyl-CoA dehydrogenase / enoyl-CoA hydratase / 3-hydroxybutyryl-CoA epimerase / enoyl-CoA isomerase: Sputcn32_0013.
(20) 3-Oxooctanoyl-CoA <=> Hexanoyl-CoA + Acetyl-CoA. Hexanoyl-CoA + Acetyl-CoA <=> CoA + 3-Oxooctanoyl-CoA (R04747, EC 2.3.1.16). Catalysed by acetyl-CoA acyltransferase: Sputcn32_0012, Sputcn32_2460.
(21) Hexanoyl-CoA <=> trans-Hex-2-enoyl-CoA. Hexanoyl-CoA + FAD <=> trans-Hex-2-enoyl-CoA + FADH2 (R04751, EC 1.3.99.-). Catalysed by acyl-CoA dehydrogenase: Sputcn32_1791, Sputcn32_1863.
(22) trans-Hex-2-enoyl-CoA <=> (S)-Hydroxyhexanoyl-CoA. (S)-Hydroxyhexanoyl-CoA <=> trans-Hex-2-enoyl-CoA + H2O (R04749, EC 4.2.1.17). Catalysed by 3-hydroxyacyl-CoA dehydrogenase / enoyl-CoA hydratase / 3-hydroxybutyryl-CoA epimerase: Sputcn32_2459; 3-hydroxyacyl-CoA dehydrogenase / enoyl-CoA hydratase / 3-hydroxybutyryl-CoA epimerase / enoyl-CoA isomerase: Sputcn32_0013.
(23) (S)-Hydroxyhexanoyl-CoA <=> 3-Oxohexanoyl-CoA. (S)-Hydroxyhexanoyl-CoA + NAD+ <=> 3-Oxohexanoyl-CoA + NADH + H+ (R04748, EC 1.1.1.35). Catalysed by 3-hydroxyacyl-CoA dehydrogenase / enoyl-CoA hydratase / 3-hydroxybutyryl-CoA epimerase: Sputcn32_2459; 3-hydroxyacyl-CoA dehydrogenase / enoyl-CoA hydratase / 3-hydroxybutyryl-CoA epimerase / enoyl-CoA isomerase: Sputcn32_0013.
(24) 3-Oxohexanoyl-CoA <=> Butanoyl-CoA + Acetyl-CoA. Acetyl-CoA + Butanoyl-CoA <=> CoA + 3-Oxohexanoyl-CoA (R01177, EC 2.3.1.16, 2.3.1.9). Catalysed by acetyl-CoA C-acetyltransferase: Sputcn32_1397; acetyl-CoA acyltransferase: Sputcn32_0012, Sputcn32_2460.
(25) Butanoyl-CoA <=> Crotonoyl-CoA. Butanoyl-CoA + FAD <=> FADH2 + Crotonoyl-CoA (R01175, EC 1.3.99.-). Catalysed by acyl-CoA dehydrogenase: Sputcn32_1791, Sputcn32_1863.
(26) Crotonoyl-CoA <=> (S)-3-Hydroxybutanoyl-CoA. (S)-3-Hydroxybutanoyl-CoA <=> Crotonoyl-CoA + H2O (R03026, EC 4.2.1.17). Catalysed by 3-hydroxyacyl-CoA dehydrogenase / enoyl-CoA hydratase / 3-hydroxybutyryl-CoA epimerase: Sputcn32_2459; 3-hydroxyacyl-CoA dehydrogenase / enoyl-CoA hydratase / 3-hydroxybutyryl-CoA epimerase / enoyl-CoA isomerase: Sputcn32_0013.
(27) (S)-3-Hydroxybutanoyl-CoA <=> Acetoacetyl-CoA. (S)-3-Hydroxybutanoyl-CoA + NAD+ <=> Acetoacetyl-CoA + NADH + H+ (R01975, EC 1.1.1.35). Catalysed by 3-hydroxyacyl-CoA dehydrogenase / enoyl-CoA hydratase / 3-hydroxybutyryl-CoA epimerase: Sputcn32_2459; 3-hydroxyacyl-CoA dehydrogenase / enoyl-CoA hydratase / 3-hydroxybutyryl-CoA epimerase / enoyl-CoA isomerase: Sputcn32_0013.
(28) Acetoacetyl-CoA <=> Acetyl-CoA. 2 Acetyl-CoA <=> CoA + Acetoacetyl-CoA (R00238, EC 2.3.1.16, 2.3.1.9). Catalysed by acetyl-CoA C-acetyltransferase: Sputcn32_1397; acetyl-CoA acyltransferase: Sputcn32_0012, Sputcn32_2460.

Citrate cycle (TCA cycle, Krebs cycle) (module M00009, complete in this genome)
(1) Acetyl-CoA + Oxaloacetate <=> Citrate. Citrate + CoA <=> Acetyl-CoA + H2O + Oxaloacetate (R00351, EC 2.3.3.1, 2.3.3.5). Catalysed by citrate synthase: Sputcn32_2274; 2-methylcitrate synthase: Sputcn32_3645.
(2) Citrate <=> Isocitrate. Citrate <=> cis-Aconitate + H2O (R01325, EC 4.2.1.3). Catalysed by aconitate hydratase 2 / 2-methylisocitrate dehydratase: Sputcn32_3409. Then: Isocitrate <=> cis-Aconitate + H2O (R01900, EC 4.2.1.3). Catalysed by aconitate hydratase 2 / 2-methylisocitrate dehydratase: Sputcn32_3409. Alternatively: Citrate <=> Isocitrate (R01324, EC 4.2.1.3). Catalysed by aconitate hydratase 2 / 2-methylisocitrate dehydratase: Sputcn32_3409.
(3) Isocitrate <=> 2-Oxoglutarate. Isocitrate + NADP+ <=> Oxalosuccinate + NADPH + H+ (R01899, EC 1.1.1.42). Catalysed by isocitrate dehydrogenase: Sputcn32_2230. Then: Oxalosuccinate <=> 2-Oxoglutarate + CO2 (R00268, EC 1.1.1.42). Catalysed by isocitrate dehydrogenase: Sputcn32_2230. Alternatively: Isocitrate + NADP+ <=> 2-Oxoglutarate + CO2 + NADPH + H+ (R00267, EC 1.1.1.42). Catalysed by isocitrate dehydrogenase: Sputcn32_2230. Alternatively: Isocitrate + NAD+ <=> 2-Oxoglutarate + CO2 + NADH + H+ (R00709, EC 1.1.1.41). Catalysed by isocitrate dehydrogenase (NAD+): Sputcn32_1286.
(4) 2-Oxoglutarate + Enzyme N6-(lipoyl)lysine => [Dihydrolipoyllysine-residue succinyltransferase] S-succinyldihydrolipoyllysine. 2-Oxoglutarate + Thiamin diphosphate <=> 3-Carboxy-1-hydroxypropyl-ThPP + CO2 (R00621, EC 1.2.4.2). Catalysed by 2-oxoglutarate dehydrogenase E1 component: Sputcn32_2269. Then: 3-Carboxy-1-hydroxypropyl-ThPP + Enzyme N6-(lipoyl)lysine <=> [Dihydrolipoyllysine-residue succinyltransferase] S-succinyldihydrolipoyllysine + Thiamin diphosphate (R03316, EC 1.2.4.2). Catalysed by 2-oxoglutarate dehydrogenase E1 component: Sputcn32_2269. Alternatively: 2-Oxoglutarate + Enzyme N6-(lipoyl)lysine <=> [Dihydrolipoyllysine-residue succinyltransferase] S-succinyldihydrolipoyllysine + CO2 (R01700, EC 1.2.4.2). Catalysed by 2-oxoglutarate dehydrogenase E1 component: Sputcn32_2269.
(5) [Dihydrolipoyllysine-residue succinyltransferase] S-succinyldihydrolipoyllysine => Succinyl-CoA + Enzyme N6-(dihydrolipoyl)lysine. Succinyl-CoA + Enzyme N6-(dihydrolipoyl)lysine <=> CoA + [Dihydrolipoyllysine-residue succinyltransferase] S-succinyldihydrolipoyllysine (R02570, EC 2.3.1.61). Catalysed by 2-oxoglutarate dehydrogenase E2 component (dihydrolipoamide succinyltransferase): Sputcn32_2268.
(6) Enzyme N6-(dihydrolipoyl)lysine <=> Enzyme N6-(lipoyl)lysine. Enzyme N6-(dihydrolipoyl)lysine + NAD+ <=> Enzyme N6-(lipoyl)lysine + NADH + H+ (R07618, EC 1.8.1.4). Catalysed by dihydrolipoyl dehydrogenase: Sputcn32_3415.
(7) Succinyl-CoA <=> Succinate. ATP + Succinate + CoA <=> ADP + Orthophosphate + Succinyl-CoA (R00405, EC 6.2.1.5). Catalysed by succinyl-CoA synthetase alpha subunit: Sputcn32_2266; succinyl-CoA synthetase beta subunit: Sputcn32_2267.
(8) Succinate <=> Fumarate. Quinone + Succinate <=> Hydroquinone + Fumarate (R02164, EC 1.3.5.1). Catalysed by succinate dehydrogenase flavoprotein subunit: Sputcn32_3439; succinate dehydrogenase flavoprotein subunit: Sputcn32_2271; succinate dehydrogenase iron-sulfur subunit: Sputcn32_2270; succinate dehydrogenase cytochrome b subunit: Sputcn32_2273; succinate dehydrogenase membrane anchor subunit: Sputcn32_2272; succinate dehydrogenase flavoprotein subunit: Sputcn32_0354; succinate dehydrogenase iron-sulfur subunit: Sputcn32_0353; succinate dehydrogenase subunit C: Sputcn32_0352; succinate dehydrogenase subunit D: Sputcn32_0351; succinate dehydrogenase iron-sulfur subunit: Sputcn32_3438; succinate dehydrogenase subunit C: Sputcn32_3440, Sputcn32_3441.
(9) Fumarate <=> (S)-Malate. (S)-Malate <=> Fumarate + H2O (R01082, EC 4.2.1.2). Catalysed by fumarate hydratase, class I: Sputcn32_0348, Sputcn32_1807; fumarate hydratase, class II: Sputcn32_0598.
(10) (S)-Malate <=> Oxaloacetate. (S)-Malate + NAD+ <=> Oxaloacetate + NADH + H+ (R00342, EC 1.1.1.37). Catalysed by malate dehydrogenase: Sputcn32_3219.

Tetrahydrofolate biosynthesis, GTP => THF (module M00126, complete in this genome)
(1) GTP <=> Formamidopyrimidine nucleoside triphosphate. GTP + H2O <=> Formamidopyrimidine nucleoside triphosphate (R00428, EC 3.5.4.16). Catalysed by GTP cyclohydrolase IA: Sputcn32_0458.
(2) Formamidopyrimidine nucleoside triphosphate <=> 2,5-Diaminopyrimidine nucleoside triphosphate. Formamidopyrimidine nucleoside triphosphate + H2O <=> 2,5-Diaminopyrimidine nucleoside triphosphate + Formate (R05046, EC 3.5.4.16). Catalysed by GTP cyclohydrolase IA: Sputcn32_0458.
(3) 2,5-Diaminopyrimidine nucleoside triphosphate <=> 2,5-Diamino-6-(5'-triphosphoryl-3',4'-trihydroxy-2'-oxopentyl)-amino-4-oxopyrimidine (R05048, EC 3.5.4.16). Catalysed by GTP cyclohydrolase IA: Sputcn32_0458.
(4) 2,5-Diamino-6-(5'-triphosphoryl-3',4'-trihydroxy-2'-oxopentyl)-amino-4-oxopyrimidine <=> 7,8-Dihydroneopterin 3'-triphosphate. 7,8-Dihydroneopterin 3'-triphosphate + H2O <=> 2,5-Diamino-6-(5'-triphosphoryl-3',4'-trihydroxy-2'-oxopentyl)-amino-4-oxopyrimidine (R04639, EC 3.5.4.16). Catalysed by GTP cyclohydrolase IA: Sputcn32_0458.
(5) 7,8-Dihydroneopterin 3'-triphosphate <=> Dihydroneopterin phosphate. Reaction R04638. No gene is listed for this step.
(6) Dihydroneopterin phosphate <=> 7,8-Dihydroneopterin. Reaction R04621. No gene is listed for this step.
* Alternative to steps 5-6: 7,8-Dihydroneopterin 3'-triphosphate <=> 7,8-Dihydroneopterin. 7,8-Dihydroneopterin 3'-triphosphate + 3 H2O <=> 7,8-Dihydroneopterin + 3 Orthophosphate (R04620, EC 3.1.3.1). Catalysed by alkaline phosphatase: Sputcn32_3163; alkaline phosphatase D: Sputcn32_3184.
(7) 7,8-Dihydroneopterin <=> 6-(Hydroxymethyl)-7,8-dihydropterin. 7,8-Dihydroneopterin <=> Glycolaldehyde + 6-(Hydroxymethyl)-7,8-dihydropterin (R03504, EC 4.1.2.25). Catalysed by 7,8-dihydroneopterin aldolase/epimerase/oxygenase: Sputcn32_1110.
(8) 6-(Hydroxymethyl)-7,8-dihydropterin <=> 6-Hydroxymethyl-7,8-dihydropterin diphosphate. ATP + 6-(Hydroxymethyl)-7,8-dihydropterin <=> AMP + 6-Hydroxymethyl-7,8-dihydropterin diphosphate (R03503, EC 2.7.6.3). Catalysed by 2-amino-4-hydroxy-6-hydroxymethyldihydropteridine diphosphokinase: Sputcn32_1111, Sputcn32_3131.
(9) From the product of step 7: 6-(Hydroxymethyl)-7,8-dihydropterin <=> Dihydropteroate. 6-(Hydroxymethyl)-7,8-dihydropterin + 4-Aminobenzoate <=> Dihydropteroate + H2O (R03066, EC 2.5.1.15). Catalysed by dihydropteroate synthase: Sputcn32_2840.
(10) From the product of step 8: 6-Hydroxymethyl-7,8-dihydropterin diphosphate <=> Dihydropteroate. 6-Hydroxymethyl-7,8-dihydropterin diphosphate + 4-Aminobenzoate <=> Diphosphate + Dihydropteroate (R03067, EC 2.5.1.15). Catalysed by dihydropteroate synthase: Sputcn32_2840.
(11) Dihydropteroate <=> Dihydrofolate. ATP + Dihydropteroate + L-Glutamate <=> ADP + Orthophosphate + Dihydrofolate (R02237, EC 6.3.2.12, 6.3.2.17). Catalysed by dihydrofolate synthase / folylpolyglutamate synthase: Sputcn32_2440.
(12) Dihydrofolate <=> Tetrahydrofolate. Tetrahydrofolate + NAD+ <=> Dihydrofolate + NADH + H+ (R00936, EC 1.5.1.3). Catalysed by dihydrofolate reductase: Sputcn32_0984; dihydromonapterin reductase / dihydrofolate reductase: Sputcn32_3217. Alternatively: Tetrahydrofolate + NADP+ <=> Dihydrofolate + NADPH + H+ (R00939, EC 1.5.1.3). Catalysed by dihydrofolate reductase: Sputcn32_0984; dihydromonapterin reductase / dihydrofolate reductase: Sputcn32_3217.

De novo purine biosynthesis, PRPP + glutamine => IMP (module M00048, complete in this genome)
(1) 5-Phospho-alpha-D-ribose 1-diphosphate + L-Glutamine <=> 5-Phosphoribosylamine. 5-Phosphoribosylamine + Diphosphate + L-Glutamate <=> L-Glutamine + 5-Phospho-alpha-D-ribose 1-diphosphate + H2O (R01072, EC 2.4.2.14). Catalysed by amidophosphoribosyltransferase: Sputcn32_2437.
(2) 5-Phosphoribosylamine <=> 5'-Phosphoribosylglycinamide. ATP + 5-Phosphoribosylamine + Glycine <=> ADP + Orthophosphate + 5'-Phosphoribosylglycinamide (R04144, EC 6.3.4.13). Catalysed by phosphoribosylamine---glycine ligase: Sputcn32_3402.
(3) 5'-Phosphoribosylglycinamide <=> 5'-Phosphoribosyl-N-formylglycinamide. 10-Formyltetrahydrofolate + 5'-Phosphoribosylglycinamide <=> Tetrahydrofolate + 5'-Phosphoribosyl-N-formylglycinamide (R04325, EC 2.1.2.2). Catalysed by phosphoribosylglycinamide formyltransferase 1: Sputcn32_1595. Alternatively: Formate + ATP + 5'-Phosphoribosylglycinamide <=> ADP + Orthophosphate + 5'-Phosphoribosyl-N-formylglycinamide (R06974, EC 6.3.1.21). Catalysed by phosphoribosylglycinamide formyltransferase 2: Sputcn32_1001.
(4) 5'-Phosphoribosyl-N-formylglycinamide <=> 2-(Formamido)-N1-(5'-phosphoribosyl)acetamidine. ATP + 5'-Phosphoribosyl-N-formylglycinamide + L-Glutamine + H2O <=> ADP + Orthophosphate + 2-(Formamido)-N1-(5'-phosphoribosyl)acetamidine + L-Glutamate (R04463, EC 6.3.5.3). Catalysed by phosphoribosylformylglycinamidine synthase: Sputcn32_2642.
(5) 2-(Formamido)-N1-(5'-phosphoribosyl)acetamidine <=> Aminoimidazole ribotide. ATP + 2-(Formamido)-N1-(5'-phosphoribosyl)acetamidine <=> ADP + Orthophosphate + Aminoimidazole ribotide (R04208, EC 6.3.3.1). Catalysed by phosphoribosylformylglycinamidine cyclo-ligase: Sputcn32_1596.
(6) Aminoimidazole ribotide <=> 5-Carboxyamino-1-(5-phospho-D-ribosyl)imidazole. ATP + Aminoimidazole ribotide + HCO3- <=> ADP + Orthophosphate + 5-Carboxyamino-1-(5-phospho-D-ribosyl)imidazole (R07404, EC 6.3.4.18). Catalysed by 5-(carboxyamino)imidazole ribonucleotide synthase: Sputcn32_1040.
(7) 5-Carboxyamino-1-(5-phospho-D-ribosyl)imidazole <=> 1-(5-Phospho-D-ribosyl)-5-amino-4-imidazolecarboxylate (R07405, EC 5.4.99.18). Catalysed by 5-(carboxyamino)imidazole ribonucleotide mutase: Sputcn32_1041.
(8) 1-(5-Phospho-D-ribosyl)-5-amino-4-imidazolecarboxylate <=> 1-(5'-Phosphoribosyl)-5-amino-4-(N-succinocarboxamide)-imidazole. ATP + 1-(5-Phospho-D-ribosyl)-5-amino-4-imidazolecarboxylate + L-Aspartate <=> ADP + Orthophosphate + 1-(5'-Phosphoribosyl)-5-amino-4-(N-succinocarboxamide)-imidazole (R04591, EC 6.3.2.6). Catalysed by phosphoribosylaminoimidazole-succinocarboxamide synthase: Sputcn32_0608.
(9) 1-(5'-Phosphoribosyl)-5-amino-4-(N-succinocarboxamide)-imidazole <=> 1-(5'-Phosphoribosyl)-5-amino-4-imidazolecarboxamide. 1-(5'-Phosphoribosyl)-5-amino-4-(N-succinocarboxamide)-imidazole <=> Fumarate + 1-(5'-Phosphoribosyl)-5-amino-4-imidazolecarboxamide (R04559, EC 4.3.2.2). Catalysed by adenylosuccinate lyase: Sputcn32_2235.
(10) 1-(5'-Phosphoribosyl)-5-amino-4-imidazolecarboxamide <=> 1-(5'-Phosphoribosyl)-5-formamido-4-imidazolecarboxamide. 10-Formyltetrahydrofolate + 1-(5'-Phosphoribosyl)-5-amino-4-imidazolecarboxamide <=> Tetrahydrofolate + 1-(5'-Phosphoribosyl)-5-formamido-4-imidazolecarboxamide (R04560, EC 2.1.2.3). Catalysed by phosphoribosylaminoimidazolecarboxamide formyltransferase / IMP cyclohydrolase: Sputcn32_3401.
(11) 1-(5'-Phosphoribosyl)-5-formamido-4-imidazolecarboxamide <=> IMP. IMP + H2O <=> 1-(5'-Phosphoribosyl)-5-formamido-4-imidazolecarboxamide (R01127, EC 3.5.4.10). Catalysed by phosphoribosylaminoimidazolecarboxamide formyltransferase / IMP cyclohydrolase: Sputcn32_3401.

Pentose phosphate pathway (Pentose phosphate cycle) (module M00004, complete in this genome)
(1) beta-D-Glucose 6-phosphate <=> D-Glucono-1,5-lactone 6-phosphate. beta-D-Glucose 6-phosphate + NADP+ <=> D-Glucono-1,5-lactone 6-phosphate + NADPH + H+ (R02736, EC 1.1.1.363, 1.1.1.49). Catalysed by glucose-6-phosphate 1-dehydrogenase: Sputcn32_1866. Alternatively: beta-D-Glucose 6-phosphate + NAD+ <=> D-Glucono-1,5-lactone 6-phosphate + NADH + H+ (R10907, EC 1.1.1.363). Catalysed by glucose-6-phosphate 1-dehydrogenase: Sputcn32_1866.
(2) D-Glucono-1,5-lactone 6-phosphate <=> 6-Phospho-D-gluconate. D-Glucono-1,5-lactone 6-phosphate + H2O <=> 6-Phospho-D-gluconate (R02035, EC 3.1.1.31). Catalysed by 6-phosphogluconolactonase: Sputcn32_1867.
(3) 6-Phospho-D-gluconate <=> D-Ribulose 5-phosphate. 6-Phospho-D-gluconate + NADP+ <=> D-Ribulose 5-phosphate + CO2 + NADPH + H+ (R01528, EC 1.1.1.44). Catalysed by 6-phosphogluconate dehydrogenase: Sputcn32_1723. Alternatively: 6-Phospho-D-gluconate + NAD+ <=> D-Ribulose 5-phosphate + CO2 + NADH + H+ (R10221, EC 1.1.1.343). Catalysed by 6-phosphogluconate dehydrogenase: Sputcn32_1723.
